Organism: Saccharomyces cerevisiae
Category: Metabolic

Summary:
The biosynthesis of cardiolipin (CL) begins in the endoplasmic reticulum. Glycerone phosphate interacts with an NADPH resulting in the release of NADP and glycerol 3-phosphate. Glycerol 3-phosphate reacts with glycerol-3-phosphate O-acyltransferase resulting in the release of 1-acyl-sn-glycerol 3-phosphate (lysophosphatidic acid or LysoPA). The resulting compound reacts with an acyl-CoA via lysophosphatidate acyltransferase, resulting in the release of a phosphatidic acid (PA or 1,2-diacyl-sn-glycerol 3-phosphate). Phosphatidic acid is transported to the mitochondrial outer membrane. Once in, it gets transported into the mitochondrial inner membrane. The phosphatidic acid reacts with cytidine triphosphate through a phosphatidate cytidyltransferase resulting in the release of a CDP-diacylglycerol (CDP-DG). The resulting compound reacts with a glycerol 3-phosphate through a CDP-diacylglycerol-glycerol-3-phosphate 3-phosphatidyltransferase resulting in the release of cytidine monophosphate and phosphatidylglycerophosphate (PGP). PGP reacts with phosphatidylglycerophosphatase GEP4 resulting in the release of phosphatidylglycerol (PG). PG reacts with a CDP-DG through a cardiolipin synthase resulting in the release of CL and cytidine monophosphate. Cardiolipin remodelling begins with the removal of an acyl chain to form 1-monolysocardiolipin (1-MLCL) via the lipase Cld1p. This is followed by the enzyme Taz1p transferring an acyl chain from a phospholipid (e.g. phosphatidylcholine) to reform cardiolipin.

Reactions:
1. Hydrogen Ion + Glycerone phosphate + NADPH => NADP + Glycerol 3-phosphate
2. (2E)-Hexadecenoyl-CoA + Glycerol 3-phosphate => Coenzyme A + 1-palmitoylglycerol 3-phosphate; enzyme: Glycerol-3-phosphate O-acyltransferase (GPT2, SCT1)
3. Palmityl-CoA + 1-palmitoylglycerol 3-phosphate => Coenzyme A + PA(15:1(11Z)/15:1(9Z)); enzyme: oleoyl-CoA: lysophosphatidate acyltransferase (LOA1, ALE1, TGL4, SLC1, TGL5)
4. Transport: PA(15:1(11Z)/15:1(9Z)) [Endoplasmic Reticulum] => PA(15:1(11Z)/15:1(9Z)) [Mitochondrial Outer Membrane]; transporter: ERMES COMPLEX (MMM1, MDM12, MDM10, MDM34)
5. Transport: PA(15:1(11Z)/15:1(9Z)) [Mitochondrial Outer Membrane] => PA(15:1(11Z)/15:1(9Z)) [Inner Membrane]; transporter: Ups1/Mdm35p heterodimer (UPS1, MDM35)
6. Cytidine triphosphate + PA(15:1(11Z)/15:1(9Z)) + Hydrogen Ion => CDP-DG(15:1(11Z)/15:1(9Z)) + Pyrophosphate; enzyme: Phosphatidate cytidylyltransferase (CDS1, TAM41); EC 2.7.7.41
7. CDP-DG(15:1(11Z)/15:1(9Z)) + Glycerol 3-phosphate => Cytidine monophosphate + Hydrogen Ion + PGP(15:1(11Z)/15:1(9Z)); enzyme: CDP-diacylglycerol--glycerol-3-phosphate 3-phosphatidyltransferase (PGS1); EC 2.7.8.5
8. Water + PGP(15:1(11Z)/15:1(9Z)) => PG(15:1(11Z)/15:1(9Z)) + Phosphate; enzyme: Phosphatidylglycerophosphatase GEP4, mitochondrial (GEP4); EC 3.1.3.27
9. PG(15:1(11Z)/15:1(9Z)) + CDP-DG(18:0/24:0) => Cytidine monophosphate + Hydrogen Ion + CL(15:1(11Z)/15:1(9Z)/18:0/24:0); enzyme: Cardiolipin synthase (CMP-forming) (CRD1); EC 2.7.8.41
10. CL(15:1(11Z)/15:1(9Z)/18:0/24:0) => CL(15:1(11Z)/15:1(9Z)/18:0/24:0) (the change is not specified)
11. CL(15:1(11Z)/15:1(9Z)/18:0/24:0) => 1-MLCL(0:0/16:0/16:0/16:0); enzyme: lipase Cldp1 (CENPK1137D_3078)
12. 1-MLCL(0:0/16:0/16:0/16:0) => 2-MLCL(16:0/16:0/16:0/0:0)
13. 2-MLCL(16:0/16:0/16:0/0:0) => 2-MLCL(16:0/16:0/16:0/0:0) (the change is not specified)
14. 2-MLCL(16:0/16:0/16:0/0:0) => CL(15:1(11Z)/15:1(9Z)/18:0/24:0); enzyme: transacylase Taz1p (CENPK1137D_1833)

Proteins:
Glycerol-3-phosphate O-acyltransferase 2 (GPT2, P36148); Glycerol-3-phosphate O-acyltransferase 1 (SCT1, P32784); acyl-CoA:lyso-phospholipid acyltransferase (ALE1, Q08548); Probable 1-acyl-sn-glycerol-3-phosphate acyltransferase (SLC1, P33333); Lipase 4 (TGL4, P36165); Lysophosphatidic acid:oleoyl-CoA acyltransferase 1 (LOA1, Q06508); Lipase 5 (TGL5, Q12043); CDP-diacylglycerol--glycerol-3-phosphate 3-phosphatidyltransferase (PGS1, P25578); Phosphatidate cytidylyltransferase, mitochondrial (TAM41, P53230); Phosphatidylglycerophosphatase GEP4, mitochondrial (GEP4, P38812); Protein UPS1, mitochondrial (UPS1, Q05776); Mitochondrial distribution and morphology protein 34 (MDM34, P53083); Phosphatidate cytidylyltransferase (CDS1, P38221); Mitochondrial distribution and morphology protein 35 (MDM35, O60200); Maintenance of mitochondrial morphology protein 1 (MMM1, P41800); Mitochondrial distribution and morphology protein 10 (MDM10, P18409); Mitochondrial distribution and morphology protein 12 (MDM12, Q92328); Cardiolipin synthase (CMP-forming) (CRD1, Q07560); lipase Cldp1 (CENPK1137D_3078, N1P9W4); transacylase Taz1p (CENPK1137D_1833, N1NWI7)

Metabolites:
(2E)-Hexadecenoyl-CoA; 1-MLCL(0:0/16:0/16:0/16:0); 1-palmitoylglycerol 3-phosphate; 2-MLCL(16:0/16:0/16:0/0:0); CDP-DG(15:1(11Z)/15:1(9Z)); CDP-DG(18:0/24:0); CL(15:1(11Z)/15:1(9Z)/18:0/24:0); Coenzyme A; Cytidine monophosphate; Cytidine triphosphate; Glycerol 3-phosphate; Glycerone phosphate; Hydrogen Ion; NADP; NADPH; PA(15:1(11Z)/15:1(9Z)); PG(15:1(11Z)/15:1(9Z)); PGP(15:1(11Z)/15:1(9Z)); Palmityl-CoA; Phosphate; Pyrophosphate; Water

Pathway: Cardiolipin Biosynthesis CL(15:1(11Z)/15:1(9Z)/18:0/24:0) (SMP0011129, PW011987)